A KEGG organism pathway
Organism: Variovorax sp. EBFNA2 (Prokaryotes > Bacteria > Betaproteobacteria > Variovorax)
Derived from the reference map by orthology, which does not show that the pathway is active here.
Only part of this genome's gene assignments is listed here.

Reaction sequence 1 (genes listed for only part of it):
Step 1: alpha-D-Glucose => alpha-D-Glucose 6-phosphate. Reaction R01786 or R02189 or R09085.
Step 2: alpha-D-Glucose 6-phosphate <=> D-Fructose 6-phosphate (R13199, EC 5.3.1.9). Catalysed by glucose-6-phosphate isomerase: pgi (RZE79_05075).
Step 3: D-Fructose 6-phosphate => D-Fructose 1,6-bisphosphate. Reaction R00756 or R05805.
Step 4: D-Fructose 1,6-bisphosphate <=> Glycerone phosphate + D-Glyceraldehyde 3-phosphate (R01068, EC 4.1.2.13). Catalysed by fructose-bisphosphate aldolase, class II: fba (RZE79_29465).
Step 5: Glycerone phosphate <=> D-Glyceraldehyde 3-phosphate. D-Glyceraldehyde 3-phosphate <=> Glycerone phosphate (R01015, EC 5.3.1.1). Catalysed by triosephosphate isomerase (TIM): tpiA (RZE79_20645).
Step 6: D-Glyceraldehyde 3-phosphate <=> 3-Phospho-D-glyceroyl phosphate. D-Glyceraldehyde 3-phosphate + Orthophosphate + NAD+ <=> 3-Phospho-D-glyceroyl phosphate + NADH + H+ (R01061, EC 1.2.1.12). Catalysed by glyceraldehyde 3-phosphate dehydrogenase (phosphorylating): gap (RZE79_30185).
Step 7: 3-Phospho-D-glyceroyl phosphate <=> 3-Phospho-D-glycerate. Reaction R01512.
Step 8: 3-Phospho-D-glycerate <=> 2-Phospho-D-glycerate. 2-Phospho-D-glycerate <=> 3-Phospho-D-glycerate (R01518, EC 5.4.2.11). Catalysed by 2,3-bisphosphoglycerate-dependent phosphoglycerate mutase: gpmA (RZE79_06780).
Step 9: 2-Phospho-D-glycerate <=> Phosphoenolpyruvate. 2-Phospho-D-glycerate <=> Phosphoenolpyruvate + H2O (R00658, EC 4.2.1.11). Catalysed by enolase 1/2/3: eno (RZE79_11170).
Step 10: Phosphoenolpyruvate => Pyruvate. ATP + Pyruvate <=> ADP + Phosphoenolpyruvate (R00200, EC 2.7.1.40). Catalysed by pyruvate kinase: pyk (RZE79_29485).

Reaction sequence 2 (genes listed for only part of it):
Step 1: Oxaloacetate + Propanoyl-CoA <=> 2-Methylcitrate. 2-Methylcitrate + CoA <=> Propanoyl-CoA + Oxaloacetate + H2O (R00931, EC 2.3.3.5). Catalysed by 2-methylcitrate synthase: prpC (RZE79_07530).
Step 2: 2-Methylcitrate => 2-Methyl-trans-aconitate. 2-Methylcitrate <=> 2-Methyl-trans-aconitate + H2O (R11263, EC 4.2.1.117). Catalysed by 2-methylcitrate dehydratase (2-methyl-trans-aconitate forming): acnD (RZE79_07525).
Step 3: 2-Methyl-trans-aconitate <=> (Z)-But-2-ene-1,2,3-tricarboxylate (R11264, EC 5.3.3.-). Catalysed by 2-methylaconitate isomerase: prpF (RZE79_07520).
Step 4: (Z)-But-2-ene-1,2,3-tricarboxylate <=> (2S,3R)-3-Hydroxybutane-1,2,3-tricarboxylate. Reaction R04425.
Step 5: (2S,3R)-3-Hydroxybutane-1,2,3-tricarboxylate <=> Succinate. (2S,3R)-3-Hydroxybutane-1,2,3-tricarboxylate <=> Pyruvate + Succinate (R00409, EC 4.1.3.30). Catalysed by isocitrate/methylisocitrate lyase: aceA (RZE79_20200).
Step 6: Succinate <=> Fumarate. Quinone + Succinate <=> Hydroquinone + Fumarate (R02164, EC 1.3.5.1). Catalysed by succinate dehydrogenase flavoprotein subunit: sdhA (RZE79_23660); succinate dehydrogenase cytochrome b subunit: sdhC (RZE79_23650); succinate dehydrogenase membrane anchor subunit: sdhD (RZE79_23655).
Step 7: Fumarate <=> (S)-Malate. (S)-Malate <=> Fumarate + H2O (R01082, EC 4.2.1.2). Catalysed by fumarate hydratase, class II: fumC (RZE79_13855).
Step 8: (S)-Malate <=> Oxaloacetate. (S)-Malate + NAD+ <=> Oxaloacetate + NADH + H+ (R00342, EC 1.1.1.37). Catalysed by malate dehydrogenase: RZE79_23640.

Reaction sequence 3 (genes listed for only part of it):
Step 1: Acetyl-CoA + Oxaloacetate <=> Citrate. Citrate + CoA <=> Acetyl-CoA + H2O + Oxaloacetate (R00351, EC 2.3.3.5). Catalysed by 2-methylcitrate synthase: prpC.
Step 2: Citrate => cis-Aconitate. Reaction R01325.
Step 3: cis-Aconitate => Isocitrate. Reaction R01900.
Step 4: Isocitrate => Glyoxylate. Isocitrate <=> Succinate + Glyoxylate (R00479, EC 4.1.3.1). Catalysed by isocitrate/methylisocitrate lyase: aceA.
Step 5: Acetyl-CoA + Glyoxylate <=> (S)-Malate. (S)-Malate + CoA <=> Acetyl-CoA + H2O + Glyoxylate (R00472, EC 2.3.3.9). Catalysed by malate synthase: RZE79_02475.
Step 6: (S)-Malate <=> Oxaloacetate. Reaction R00342 (RZE79_23640), as in step 8 of reaction sequence 2.

Reaction sequence 4:
Step 1: Glycine + Lipoylprotein <=> [Protein]-S8-aminomethyldihydrolipoyllysine + CO2 (R03425, EC 1.4.4.2). Catalysed by glycine cleavage system P protein (glycine dehydrogenase): gcvP (RZE79_11975).
Step 2: [Protein]-S8-aminomethyldihydrolipoyllysine + Tetrahydrofolate <=> Dihydrolipoylprotein + 5,10-Methylenetetrahydrofolate + Ammonia (R04125, EC 2.1.2.10). Catalysed by glycine cleavage system T protein (aminomethyltransferase): gcvT (RZE79_11985).
Step 3: Dihydrolipoylprotein => Lipoylprotein. Dihydrolipoylprotein + NAD+ <=> Lipoylprotein + NADH + H+ (R03815, EC 1.8.1.4). Catalysed by dihydrolipoyl dehydrogenase: lpdA (RZE79_18645), lpdA (RZE79_18695).
Step 4: From the substrate of step 2: Glycine + Tetrahydrofolate => Ammonia + 5,10-Methylenetetrahydrofolate. Glycine + Tetrahydrofolate + NAD+ <=> 5,10-Methylenetetrahydrofolate + Ammonia + CO2 + NADH + H+ (R01221, EC 1.4.1.27). Catalysed by glycine cleavage system P protein (glycine dehydrogenase): gcvP; dihydrolipoyl dehydrogenase: lpdA; glycine cleavage system T protein (aminomethyltransferase): gcvT; glycine cleavage system H protein: gcvH (RZE79_11980).

Reaction sequence 5 (genes listed for only part of it):
Step 1: beta-D-Glucose 6-phosphate => D-Glucono-1,5-lactone 6-phosphate. beta-D-Glucose 6-phosphate + NADP+ <=> D-Glucono-1,5-lactone 6-phosphate + NADPH + H+ (R02736, EC 1.1.1.363, 1.1.1.49). Catalysed by glucose-6-phosphate 1-dehydrogenase: zwf (RZE79_05040).
Step 2: D-Glucono-1,5-lactone 6-phosphate => 6-Phospho-D-gluconate. Reaction R02035.
Step 3: 6-Phospho-D-gluconate => 2-Dehydro-3-deoxy-6-phospho-D-gluconate. 6-Phospho-D-gluconate <=> 2-Dehydro-3-deoxy-6-phospho-D-gluconate + H2O (R02036, EC 4.2.1.12). Catalysed by phosphogluconate dehydratase: edd (RZE79_21945).
Step 4: 2-Dehydro-3-deoxy-6-phospho-D-gluconate <=> D-Glyceraldehyde 3-phosphate + Pyruvate (R05605, EC 4.1.2.14). Catalysed by 2-dehydro-3-deoxyphosphogluconate aldolase / (4S)-4-hydroxy-2-oxoglutarate aldolase: eda (RZE79_21940).

Reaction sequence 6 (genes listed for only part of it):
Step 1: beta-D-Glucose 6-phosphate => D-Glucono-1,5-lactone 6-phosphate. Reaction R02736 (zwf), as in step 1 of reaction sequence 5. Alternatively: beta-D-Glucose 6-phosphate + NAD+ <=> D-Glucono-1,5-lactone 6-phosphate + NADH + H+ (R10907, EC 1.1.1.363). Catalysed by glucose-6-phosphate 1-dehydrogenase: zwf.
Step 2: D-Glucono-1,5-lactone 6-phosphate => 6-Phospho-D-gluconate. Reaction R02035.
Step 3: 6-Phospho-D-gluconate => D-Ribulose 5-phosphate. 6-Phospho-D-gluconate + NADP+ <=> D-Ribulose 5-phosphate + CO2 + NADPH + H+ (R01528, EC 1.1.1.44). Catalysed by 6-phosphogluconate dehydrogenase: gnd (RZE79_10110). Alternatively: 6-Phospho-D-gluconate + NAD+ <=> D-Ribulose 5-phosphate + CO2 + NADH + H+ (R10221, EC 1.1.1.343). Catalysed by 6-phosphogluconate dehydrogenase: gnd.
Step 4: D-Ribulose 5-phosphate <=> D-Xylulose 5-phosphate (R01529, EC 5.1.3.1). Catalysed by ribulose-phosphate 3-epimerase: rpe (RZE79_02720).
Step 5: From the product of step 3: D-Ribulose 5-phosphate <=> D-Ribose 5-phosphate. D-Ribose 5-phosphate <=> D-Ribulose 5-phosphate (R01056, EC 5.3.1.6). Catalysed by ribose 5-phosphate isomerase A: rpiA (RZE79_18740).
Step 6: D-Ribose 5-phosphate + D-Xylulose 5-phosphate <=> Sedoheptulose 7-phosphate + D-Glyceraldehyde 3-phosphate. Reaction R01641.
Step 7: Sedoheptulose 7-phosphate + D-Glyceraldehyde 3-phosphate <=> D-Erythrose 4-phosphate + D-Fructose 6-phosphate. Reaction R08575.
Step 8: D-Erythrose 4-phosphate + D-Xylulose 5-phosphate <=> D-Fructose 6-phosphate + D-Glyceraldehyde 3-phosphate. Reaction R01067.
Step 9: D-Fructose 6-phosphate <=> alpha-D-Glucose 6-phosphate. Reaction R13199 (pgi), as in step 2 of reaction sequence 1.
Step 10: alpha-D-Glucose 6-phosphate <=> beta-D-Glucose 6-phosphate (R02739, EC 5.3.1.9). Catalysed by glucose-6-phosphate isomerase: pgi.

Reaction sequence 7 (genes listed for only part of it):
Step 1: Acetyl-CoA + Oxaloacetate <=> Citrate. Reaction R00351 (prpC), as in step 1 of reaction sequence 3.
Step 2: Citrate => Isocitrate. Reaction R01325 then R01900 or R01324.
Step 3: Isocitrate => 2-Oxoglutarate. Isocitrate + NADP+ <=> Oxalosuccinate + NADPH + H+ (R01899, EC 1.1.1.42). Catalysed by isocitrate dehydrogenase: icd (RZE79_14515), RZE79_24210. Then: Oxalosuccinate <=> 2-Oxoglutarate + CO2 (R00268, EC 1.1.1.42). Catalysed by isocitrate dehydrogenase: icd, RZE79_24210. Alternatively: Isocitrate + NADP+ <=> 2-Oxoglutarate + CO2 + NADPH + H+ (R00267, EC 1.1.1.42). Catalysed by isocitrate dehydrogenase: icd, RZE79_24210.
Step 4: 2-Oxoglutarate + Enzyme N6-(lipoyl)lysine => [Dihydrolipoyllysine-residue succinyltransferase] S-succinyldihydrolipoyllysine. Reaction R00621 then R03316 or R01700.
Step 5: [Dihydrolipoyllysine-residue succinyltransferase] S-succinyldihydrolipoyllysine => Succinyl-CoA + Enzyme N6-(dihydrolipoyl)lysine. Succinyl-CoA + Enzyme N6-(dihydrolipoyl)lysine <=> CoA + [Dihydrolipoyllysine-residue succinyltransferase] S-succinyldihydrolipoyllysine (R02570, EC 2.3.1.61). Catalysed by 2-oxoglutarate dehydrogenase E2 component (dihydrolipoamide succinyltransferase): odhB (RZE79_18650).
Step 6: Enzyme N6-(dihydrolipoyl)lysine => Enzyme N6-(lipoyl)lysine. Enzyme N6-(dihydrolipoyl)lysine + NAD+ <=> Enzyme N6-(lipoyl)lysine + NADH + H+ (R07618, EC 1.8.1.4). Catalysed by dihydrolipoyl dehydrogenase: lpdA.
Step 7: Succinyl-CoA <=> Succinate. ATP + Succinate + CoA <=> ADP + Orthophosphate + Succinyl-CoA (R00405, EC 6.2.1.5). Catalysed by succinyl-CoA synthetase alpha subunit: sucD (RZE79_29910); succinyl-CoA synthetase beta subunit: sucC (RZE79_29915).
Step 8: Succinate <=> Fumarate. Reaction R02164 (sdhA, sdhC, sdhD), as in step 6 of reaction sequence 2.
Step 9: Fumarate <=> (S)-Malate. Reaction R01082 (fumC), as in step 7 of reaction sequence 2.
Step 10: (S)-Malate <=> Oxaloacetate. Reaction R00342 (RZE79_23640), as in step 8 of reaction sequence 2.

Reaction sequence 8 (genes listed for only part of it):
Step 1: 3-Phospho-D-glycerate => 3-Phosphonooxypyruvate. Reaction R01513.
Step 2: 3-Phosphonooxypyruvate => O-Phospho-L-serine. O-Phospho-L-serine + 2-Oxoglutarate <=> 3-Phosphonooxypyruvate + L-Glutamate (R04173, EC 2.6.1.52). Catalysed by phosphoserine aminotransferase: serC (RZE79_09235).
Step 3: O-Phospho-L-serine => L-Serine. O-Phospho-L-serine + H2O <=> L-Serine + Orthophosphate (R00582, EC 3.1.3.3). Catalysed by phosphoserine phosphatase: serB (RZE79_14155).

Further reactions:
- Acetyl-CoA => Malonyl-CoA. ATP + Acetyl-CoA + HCO3- <=> ADP + Orthophosphate + Malonyl-CoA (R00742, EC 6.4.1.2). Catalysed by acetyl-CoA carboxylase carboxyl transferase subunit beta: accD (RZE79_23730).
- 3-Hydroxypropionyl-CoA => Propenoyl-CoA. 3-Hydroxypropionyl-CoA <=> Propenoyl-CoA + H2O (R03045, EC 4.2.1.17). Catalysed by 3-hydroxyacyl-CoA dehydrogenase / enoyl-CoA hydratase / 3-hydroxybutyryl-CoA epimerase / enoyl-CoA isomerase: fadB (RZE79_26720).
- Propanoyl-CoA => (S)-Methylmalonyl-CoA. ATP + Propanoyl-CoA + HCO3- <=> ADP + Orthophosphate + (S)-Methylmalonyl-CoA (R01859, EC 6.4.1.3). Catalysed by propionyl-CoA carboxylase alpha subunit: accC (RZE79_18955).
- (R)-Methylmalonyl-CoA <=> Succinyl-CoA (R00833, EC 5.4.99.2). Catalysed by methylmalonyl-CoA mutase: scpA (RZE79_18975).
- 4-Hydroxybutyryl-CoA <=> Crotonoyl-CoA. 4-Hydroxybutyryl-CoA <=> Crotonoyl-CoA + H2O (R10782, EC 4.2.1.120). Catalysed by 4-hydroxybutyryl-CoA dehydratase / vinylacetyl-CoA-Delta-isomerase: RZE79_18675.
- Crotonoyl-CoA <=> (S)-3-Hydroxybutanoyl-CoA. (S)-3-Hydroxybutanoyl-CoA <=> Crotonoyl-CoA + H2O (R03026, EC 4.2.1.150, 4.2.1.17). Catalysed by short-chain-enoyl-CoA hydratase: RZE79_16105; 3-hydroxyacyl-CoA dehydrogenase / enoyl-CoA hydratase / 3-hydroxybutyryl-CoA epimerase / enoyl-CoA isomerase: fadB.
- (S)-3-Hydroxybutanoyl-CoA <=> Acetoacetyl-CoA. (S)-3-Hydroxybutanoyl-CoA + NAD+ <=> Acetoacetyl-CoA + NADH + H+ (R01975, EC 1.1.1.35). Catalysed by 3-hydroxyacyl-CoA dehydrogenase / enoyl-CoA hydratase / 3-hydroxybutyryl-CoA epimerase / enoyl-CoA isomerase: fadB.
- Acetoacetyl-CoA <=> Acetyl-CoA. 2 Acetyl-CoA <=> CoA + Acetoacetyl-CoA (R00238, EC 2.3.1.9). Catalysed by acetyl-CoA C-acetyltransferase: RZE79_26740, RZE79_26795.
- Phosphoenolpyruvate => Oxaloacetate. Orthophosphate + Oxaloacetate <=> H2O + Phosphoenolpyruvate + CO2 (R00345, EC 4.1.1.31). Catalysed by phosphoenolpyruvate carboxylase: ppc (RZE79_23960).
- D-Erythrose 4-phosphate + Glycerone phosphate => Sedoheptulose 1,7-bisphosphate. Sedoheptulose 1,7-bisphosphate <=> Glycerone phosphate + D-Erythrose 4-phosphate (R01829, EC 4.1.2.13). Catalysed by fructose-bisphosphate aldolase, class II: fba.
- Hydrogen peroxide => Oxygen. 2 Hydrogen peroxide <=> Oxygen + 2 H2O (R00009, EC 1.11.1.6). Catalysed by catalase: RZE79_02740, RZE79_12865.
- Glyoxylate + L-Glutamate => 2-Oxoglutarate + Glycine. Glycine + 2-Oxoglutarate <=> Glyoxylate + L-Glutamate (R00372, EC 2.6.1.44). Catalysed by alanine-glyoxylate transaminase / serine-glyoxylate transaminase / serine-pyruvate transaminase: RZE79_09380.
- Glyoxylate => Glycine. L-Alanine + Glyoxylate <=> Pyruvate + Glycine (R00369, EC 2.6.1.44). Catalysed by alanine-glyoxylate transaminase / serine-glyoxylate transaminase / serine-pyruvate transaminase: RZE79_09380.
- L-Serine + Glyoxylate <=> Hydroxypyruvate + Glycine (R00588, EC 2.6.1.45). Catalysed by alanine-glyoxylate transaminase / serine-glyoxylate transaminase / serine-pyruvate transaminase: RZE79_09380.
- Acetate <=> Acetyl phosphate. ATP + Acetate <=> ADP + Acetyl phosphate (R00315, EC 2.7.2.1). Catalysed by acetate kinase: RZE79_31245.
- Acetate => Acetyl-CoA. ATP + Acetate + CoA <=> AMP + Diphosphate + Acetyl-CoA (R00235, EC 6.2.1.1). Catalysed by acetyl-CoA synthetase: acs (RZE79_13875), RZE79_19615, acs (RZE79_30585), acs (RZE79_32375).
- 10-Formyltetrahydrofolate => 5,10-Methenyltetrahydrofolate. 5,10-Methenyltetrahydrofolate + H2O <=> 10-Formyltetrahydrofolate + H+ (R01655, EC 3.5.4.9). Catalysed by methylenetetrahydrofolate dehydrogenase (NADP+) / methenyltetrahydrofolate cyclohydrolase: folD (RZE79_18725).
- 5,10-Methenyltetrahydrofolate => 5,10-Methylenetetrahydrofolate. 5,10-Methylenetetrahydrofolate + NADP+ <=> 5,10-Methenyltetrahydrofolate + NADPH (R01220, EC 1.5.1.5). Catalysed by methylenetetrahydrofolate dehydrogenase (NADP+) / methenyltetrahydrofolate cyclohydrolase: folD.
- 5,10-Methylenetetrahydrofolate => 5-Methyltetrahydrofolate. 5-Methyltetrahydrofolate + NAD+ <=> 5,10-Methylenetetrahydrofolate + NADH + H+ (R07168, EC 1.5.1.54). Catalysed by methylenetetrahydrofolate reductase (NADH): metF (RZE79_27030).
- 3-Oxopropanoate => Acetyl-CoA. 3-Oxopropanoate + CoA + NAD+ <=> Acetyl-CoA + CO2 + NADH + H+ (R00705, EC 1.2.1.18, 1.2.1.27). Catalysed by malonate-semialdehyde dehydrogenase (acetylating) / methylmalonate-semialdehyde dehydrogenase: RZE79_09005.
- 3-Oxopropanoate => Acetyl-CoA. 3-Oxopropanoate + CoA + NADP+ <=> Acetyl-CoA + CO2 + NADPH + H+ (R00706, EC 1.2.1.18). Catalysed by malonate-semialdehyde dehydrogenase (acetylating) / methylmalonate-semialdehyde dehydrogenase: RZE79_09005.
- L-Serine => O-Acetyl-L-serine. L-Serine + Acetyl-CoA <=> O-Acetyl-L-serine + CoA (R00586, EC 2.3.1.30). Catalysed by serine O-acetyltransferase: epsC (RZE79_16335), cysE (RZE79_20960).
- Pyruvate => Acetyl-CoA. Pyruvate + CoA + NAD+ <=> Acetyl-CoA + CO2 + NADH + H+ (R00209, EC 1.2.1.104). Catalysed by pyruvate dehydrogenase E1 component: aceE (RZE79_18710), mdeB (RZE79_29705); dihydrolipoyl dehydrogenase: lpdA; pyruvate dehydrogenase E2 component (dihydrolipoyllysine-residue acetyltransferase): aceF (RZE79_18705).
- Crotonoyl-CoA => Butanoyl-CoA. Butanoyl-CoA + NAD+ <=> Crotonoyl-CoA + NADH + H+ (R01171, EC 1.3.1.44). Catalysed by enoyl-[acyl-carrier protein] reductase / trans-2-enoyl-CoA reductase (NAD+): fabV (RZE79_07115).
- 2-Oxoglutarate => Succinyl-CoA. 2-Oxoglutarate + CoA + NAD+ <=> Succinyl-CoA + CO2 + NADH + H+ (R08549, EC 1.2.1.105). Catalysed by dihydrolipoyl dehydrogenase: lpdA; 2-oxoglutarate dehydrogenase E2 component (dihydrolipoamide succinyltransferase): odhB.
- alpha-D-Glucose 6-phosphate <=> beta-D-Fructose 6-phosphate (R02740, EC 5.3.1.9). Catalysed by glucose-6-phosphate isomerase: pgi.
- Formate => CO2. Formate + NAD+ <=> H+ + CO2 + NADH (R00519, EC 1.17.1.9). Catalysed by formate dehydrogenase iron-sulfur subunit: fdh3B (RZE79_09675).
- Formaldehyde => Formate. S-Formylglutathione + H2O <=> Formate + Glutathione (R00527, EC 3.1.2.12). Catalysed by S-formylglutathione hydrolase: fghA (RZE79_10210).
- Formamide => Formate + Ammonia. Formamide + H2O <=> Formate + Ammonia (R00524, EC 3.5.1.49). Catalysed by formamidase: RZE79_13135.
- D-Glucono-1,5-lactone => D-Gluconic acid. D-Glucono-1,5-lactone + H2O <=> D-Gluconic acid (R01519, EC 3.1.1.17). Catalysed by gluconolactonase: RZE79_10370.

This pathway is Carbon metabolism - Variovorax sp. EBFNA2.
KEGG pathway vae01200
Class: Pathway map

Modules complete in this genome:
- Cysteine biosynthesis, serine => cysteine (M00021)
- Citrate cycle, first carbon oxidation, oxaloacetate => 2-oxoglutarate (M00010)
- Citrate cycle, second carbon oxidation, 2-oxoglutarate => oxaloacetate (M00011)
- Glyoxylate cycle (M00012)
- Glycolysis, core module involving three-carbon compounds (M00002)
- Glycolysis (Embden-Meyerhof pathway), glucose => pyruvate (M00001)
- Pentose phosphate pathway, non-oxidative phase, fructose-6P => ribose-5P (M00007)
- Entner-Doudoroff pathway, glucose-6P => glyceraldehyde-3P + pyruvate (M00008)
- Glycine cleavage system (M00621)
- CAM (Crassulacean acid metabolism), dark (M00168)
- Pyruvate oxidation, pyruvate => acetyl-CoA (M00307)
- Methylcitrate cycle (M00982)
